AGORA2 Escherichia coli MP020980 1: O-glycan degradation
Organism: Escherichia coli MP020980 1
5 reactions and 3 genes.

1. GD1b synthase
   CMP-N-acetyl-beta-neuraminate(2-) + ganglioside GM1 <=> CMP + GD1b + H+  (cytosol)
   Genes: ECMP0209801_RS04970 or WP_000347235.1

2. GD2 synthase
   N-Acetyl-D-galactosaminyl-1,4-beta-N-acetylneuraminyl-2,3-alpha-D- galactosyl-1,4-beta-D-glucosylceramide + CMP-N-acetyl-beta-neuraminate(2-) <=> CMP + GD2 + H+  (cytosol)
   Genes: WP_000347235.1 or ECMP0209801_RS04970

3. GQ1 synthase
   CMP-N-acetyl-beta-neuraminate(2-) + GT1a <=> CMP + GQ1 + H+  (cytosol)
   Genes: WP_000347235.1 or ECMP0209801_RS04970

4. GT1b synthase
   CMP-N-acetyl-beta-neuraminate(2-) + N-acetylneuraminosyl-D-galactosyl-N-acetyl-D-galactosaminyl-(N-acetylneuraminosyl)-D-galactosyl-D-glucosylceramide dianion <=> CMP + GT1b + H+  (cytosol)
   Genes: WP_000347235.1 or ECMP0209801_RS04970

5. Sialidase, Cytosol (Neu2)
   GT1b + H2O => N-acetylneuraminate + GD1b  (cytosol)
   Genes: WP_000871517.1
   MetaNetX MNXR85310